AGORA2 Streptococcus agalactiae LADL 05 108a: Arginine and proline metabolism
Organism: Streptococcus agalactiae LADL 05 108a
19 reactions and 24 genes.

- 1-Pyrroline-4-hydroxy-2-carboxylate + H2O + H+ ⇌ 2,5-Dioxopentanoate + Ammonium in the cytosol. 1-Pyrroline-4-hydroxy-2-carboxylate aminohydrolase (decyclizing) (EC 3.5.4.22), encoded by QZ37_RS03265.
- 5-Deoxyadenosine + H2O → 5-deoxyribose + Adenine in the cytosol. 5-deoxyadenosine nuclosidase, no gene assigned.
- S-Adenosyl-L-methionine + H+ → S-Adenosylmethioninamine + CO2 in the cytosol. Adenosylmethionine Decarboxylase (EC 4.1.1.50), no gene assigned.
- 4-Aminobutanoate + L-arginine ⇌ 4-Guanidinobutanoate + Ornithine in the cytosol. L-Arginine:glycine amidinotransferase, encoded by fsa [WP_000873297.1] or QZ37_RS07785.
- 2-Oxoglutarate + Ornithine → L-Glutamate 5-semialdehyde + L-glutamate in the cytosol. ornithine transaminase (EC 2.6.1.13), no gene assigned.
- L-Glutamate 5-phosphate + H+ + NADPH ⇌ L-Glutamate 5-semialdehyde + NADP+ + phosphate in the cytosol. Glutamate-5-semialdehyde dehydrogenase, reversible (EC 1.2.1.41), encoded by QZ37_RS00250.
- ATP + L-glutamate → ADP + L-Glutamate 5-phosphate in the cytosol. glutamate 5-kinase (EC 2.7.2.11), encoded by WP_000820348.1 or QZ37_RS00245.
- L-arginine + H2O → L-citrulline + Ammonium in the cytosol. Arginine deiminase (EC 3.5.3.6), encoded by (WP_000194843.1 or QZ37_RS08980) or (WP_000194843.1 or QZ37_RS08980).
- ATP + CO2 + Ammonium ⇌ ADP + Carbamoyl phosphate + 2 H+ in the cytosol. Carbamate kinase (EC 2.7.2.2), encoded by QZ37_RS09000 or arcC [WP_000237847.1] or WP_001074361.1 or QZ37_RS08800.
- N(2)-acetyl-L-ornithine + Carbamoyl phosphate → N-Acetyl-L-citrulline + phosphate in the cytosol. N-acetylornithine carbamoyltransferase (EC 2.1.3.9), encoded by WP_000141864.1 or WP_001931306.1 or QZ37_RS00220.
- creatinine + H2O + H+ ⇌ N-Methylhydantoin + Ammonium in the cytosol. Creatinine iminohydrolase, encoded by QZ37_RS03275.
- 2-Oxoglutarate + erythro-4-hydroxy-L-glutamate(1-) → 4-hydroxy-2-oxoglutarate(2-) + L-glutamate in the cytosol. L-Erythro-4-Hydroxyglutamate:2-Oxoglutarate Aminotransferase (EC 2.6.1.1), encoded by QZ37_RS02660 or WP_000221829.1.
- 4-hydroxy-2-oxoglutarate(2-) ⇌ glyoxylate + Pyruvate in the cytosol. 2-dehydro-3-deoxy-phosphogluconate aldolase (EC 4.1.2.14), encoded by (QZ37_RS08010 and QZ37_RS08010) or QZ37_RS08010.
- gamma-glutamyl-gamma-butyraldehyde + H2O + NADP+ ⇌ gamma-glutamyl-gamma aminobutyric acid + 2 H+ + NADPH in the cytosol. gamma-glutamyl-gamma aminobutyric acid dehydrogenase (EC 1.2.1.-), encoded by QZ37_RS04540 or WP_000542456.1.
- gamma-glutamyl-gamma-butyraldehyde + H2O + NAD+ ⇌ gamma-glutamyl-gamma aminobutyric acid + 2 H+ + NADH in the cytosol. Gamma-glutamyl-gamma aminobutyric acid dehydrogenase, NAD (EC 1.2.1.-), encoded by WP_000542456.1 or QZ37_RS04540.
- 5-Methylthioadenosine + H2O → 5-Methylthio-D-ribose + Adenine in the cytosol. methylthioadenosine nucleosidase (EC 3.2.2.16), encoded by QZ37_RS06505 and QZ37_RS06505.
- NADP+ + L-proline ⇌ 1-Pyrroline-5-carboxylate + 2 H+ + NADPH in the cytosol. L-ProlineNADP+ 5-oxidoreductase (EC 1.5.1.2), encoded by QZ37_RS01700 or WP_001884208.1.
- NAD+ + L-proline → 1-Pyrroline-5-carboxylate + 2 H+ + NADH in the cytosol. L-ProlineNAD+ 5-Oxidoreductase (EC 1.5.1.2, 1.5.99.8), encoded by QZ37_RS01700 or WP_001884208.1.
- 2 H2O + 2 H+ + N2-Succinyl-L-arginine → CO2 + 2 Ammonium + N2-Succinyl-L-ornithine in the cytosol. Succinylarginine dihydrolase (EC 2.6.1.69), encoded by QZ37_RS08980 or WP_000194843.1.

Genes: QZ37_RS03265, WP_000141864.1, WP_001931306.1, QZ37_RS00220, fsa, QZ37_RS07785, WP_000194843.1, QZ37_RS08980, QZ37_RS09000, arcC, WP_001074361.1, QZ37_RS08800, QZ37_RS03275, QZ37_RS08010, QZ37_RS02660, WP_000221829.1, QZ37_RS00250, QZ37_RS04540, WP_000542456.1, WP_000820348.1, QZ37_RS00245, QZ37_RS06505, QZ37_RS01700, WP_001884208.1